Glycerolipid metabolism in Lactobacillus plantarum (strain ATCC BAA-793 / NCIMB 8826 / WCFS1)
Subsystem of Path2Models BMID000000141951, a genome-scale metabolic model of Lactobacillus plantarum (strain ATCC BAA-793 / NCIMB 8826 / WCFS1). It holds 12 reactions and 14 genes.
The model assigns no subsystems; reactions are grouped by the KEGG pathway of their KEGG reaction, so a group may be only a fragment of its pathway. Arrows are two-way because the pipeline did not curate directions.

- H(+) + 3-phospho-D-glycerate + ADP <=> D-glycerate + ATP in the intracellular. ATP:(R)-glycerate 3-phosphotransferase (EC 2.7.1.31), encoded by lp_3266.
- H2O + D-glyceraldehyde + NAD(+) <=> 2 H(+) + NADH(2-) + D-glycerate in the intracellular. D-Glyceraldehyde:NAD+ oxidoreductase (EC 1.2.1.3), encoded by lp_0047.
- H(+) + NADH(2-) + 3-hydroxypropanal <=> propane-1,3-diol + NAD(+) in the intracellular. propane-1,3-diol:NAD+ 1-oxidoreductase (EC 1.1.1.202), encoded by lp_3051.
- H(+) + UDP + 3-D-Glucosyl-1,2-diacylglycerol <=> UDP-D-glucose(2-) + 1,2-diacyl-sn-glycerol in the intracellular. UDPglucose:1,2-diacylglycerol 3-D-glucosyltransferase (EC 2.4.1.157), encoded by lp_1275.
- H(+) + a 1,2-diacylglycerol-3-phosphate + ADP <=> ATP + 1,2-diacyl-sn-glycerol in the intracellular. ATP:1,2-diacylglycerol 3-phosphotransferase (EC 2.7.1.107), encoded by lp_1968.
- 1,2-diacyl-sn-glycerol + phosphate <=> a 1,2-diacylglycerol-3-phosphate + H2O in the intracellular. 1,2-diacyl-sn-glycerol 3-phosphate phosphohydrolase (EC 3.1.3.4, 3.1.3.81), encoded by lp_1968.
- a 1,2-diacylglycerol-3-phosphate + CoA <=> 1-acyl-sn-glycerol 3-phosphate + acyl-CoA in the intracellular. acyl-CoA:1-acyl-sn-glycerol-3-phosphate 2-O-acyltransferase (EC 2.3.1.51), encoded by lp_2060.
- CoA + 1-acyl-sn-glycerol 3-phosphate <=> acyl-CoA + sn-glycerol 3-phosphate(2-) in the intracellular. acyl-CoA:sn-glycerol-3-phosphate 1-O-acyltransferase (EC 2.3.1.15), encoded by lp_1628 or lp_1842.
- H(+) + sn-glycerol 3-phosphate(2-) + ADP <=> ATP + alditol in the intracellular. ATP:glycerol 3-phosphotransferase (EC 2.7.1.30), encoded by lp_0370 or lp_0834.
- H2O + sn-glycerol 3-phosphate(2-) <=> alditol + phosphate in the intracellular. sn-glycerol-3-phosphate phosphohydrolase (EC 3.1.3.21), encoded by lp_0370 or lp_0834.
- H(+) + ADP + glycerone phosphate <=> ATP + glycerone in the intracellular. ATP:glycerone phosphotransferase (EC 2.7.1.29), encoded by lp_0166 or lp_0168 or lp_0169.
- 3-[alpha-D-galactosyl-(1->6)-beta-D-galactosyl]-1,2-diacyl-sn-glycerol + H2O <=> D-galactopyranose + 1,2-diacyl-3-beta-D-galactosyl-sn-glycerol in the intracellular. Digalactosyl-diacylglycerol galactohydrolase (EC 3.2.1.22), encoded by lp_3485.